VITAMIN B6 METABOLISM in an organism or community that the file does not name
Subsystem of model_iCHO2291 (LewisLabUCSD/iCHO3K), a genome-scale metabolic model of an organism or community that the file does not name. It holds 11 reactions and 7 genes.

reaction | equation | compartment | EC | gene rule | PMID
HYPOE: hypothetical enyme | H2O + Pyridoxamine 5'-phosphate => phosphate + Pyridoxamine | cytosol | 3.1.3.74 | (100764721) or (100755599) | -
PYDAMK: pyridoxamine kinase | ATP(4-) + Pyridoxamine => H+ + ADP(3-) + Pyridoxamine 5'-phosphate | cytosol | 2.7.1.35 | (100768396) or (100751202) | -
PYAM5POr: pyridoxamine 5'-phosphate oxidase | O2 + H2O + Pyridoxamine 5'-phosphate => Ammonium + Hydrogen peroxide + Pyridoxal 5'-phosphate | cytosol | - | 100753308 | -
PYDXPP: Pyridoxal 5-phosphate phosphatase | H2O + Pyridoxal 5'-phosphate => phosphate + Pyridoxal | cytosol | 3.1.3.74 | (100764721) or (100755599) | -
PYDXDH: pyridoxal dehydrogenase | O2 + H2O + Pyridoxal => Hydrogen peroxide + 4-pyridoxic acid | cytosol | 1.2.3.8 | (100765484) or (100765774) | -
PYDXK: pyridoxal kinase | ATP(4-) + Pyridoxal => H+ + ADP(3-) + Pyridoxal 5'-phosphate | cytosol | 2.7.1.35 | (100768396) or (100751202) | -
4M2OPLOXRD: 4-Methyl-2-oxopentanoate:lipoamide oxidoreductase(decarboxylating and acceptor-2-methylpropanoylating) | O2 + H2O + Pyridoxamine => Ammonium + Hydrogen peroxide + Pyridoxal | cytosol | 1.4.3.5 | - | -
PDX5PO: pyridoxine 5'-phosphate oxidase | O2 + Pyridoxine 5'-phosphate => Hydrogen peroxide + Pyridoxal 5'-phosphate | cytosol | 1.4.3.5 | 100753308 | -
PDXPP: Pyridoxine 5-phosphate phosphatase | H2O + Pyridoxine 5'-phosphate => phosphate + Pyridoxine | cytosol | 3.1.3.74 | (100764721) or (100755599) | -
PYDXNK: pyridoxine kinase | ATP(4-) + Pyridoxine => H+ + ADP(3-) + Pyridoxine 5'-phosphate | cytosol | 2.7.1.35 | (100768396) or (100751202) | -
PYDXNO: pyridoxine oxidase | O2 + Pyridoxine => Hydrogen peroxide + Pyridoxal | cytosol | 1.4.3.5 | 100753308 | -

Genes: 100764721, 100755599, 100753308, 100768396, 100751202, 100765484, 100765774